De Novo Triacylglycerol Biosynthesis TG(i-24:0/20:0/i-19:0) (SMP0042736, PW043640)

Organism: Homo sapiens
Category: Metabolic

Reactions and transport:
1. NADH + Dihydroxyacetone phosphate + Hydrogen Ion => NAD + Glycerol 3-phosphate; catalysed by Glycerol-3-phosphate dehydrogenase [NAD(+)], cytoplasmic (GPD1)
2. Isotetracosanoyl-CoA + Glycerol 3-phosphate => Coenzyme A + LPA(i-24:0/0:0); catalysed by Glycerol-3-phosphate acyltransferase 1, mitochondrial (GPAM)
3. Eicosanoyl-CoA + LPA(i-24:0/0:0) => Coenzyme A + PA(i-24:0/20:0); catalysed by 1-acyl-sn-glycerol-3-phosphate acyltransferase alpha (AGPAT1)
4. Water + PA(i-24:0/20:0) => DG(i-24:0/20:0/0:0) + Phosphate; catalysed by Phosphatidate phosphatase LPIN1 (LPIN1)
5. DG(i-24:0/20:0/0:0) + Isononadecanoyl-CoA => Coenzyme A + TG(i-24:0/20:0/i-19:0); catalysed by Diacylglycerol O-acyltransferase 1 (DGAT1)

Linked pathways:
Glycolysis via Dihydroxyacetone phosphate

Proteins:
Glycerol-3-phosphate acyltransferase 1, mitochondrial (GPAM, Q9HCL2); Glycerol-3-phosphate dehydrogenase [NAD(+)], cytoplasmic (GPD1, P21695); 1-acyl-sn-glycerol-3-phosphate acyltransferase alpha (AGPAT1, Q99943); Diacylglycerol O-acyltransferase 1 (DGAT1, O75907); Phosphatidate phosphatase LPIN1 (LPIN1, Q14693)

Metabolites:
Coenzyme A; DG(i-24:0/20:0/0:0); Dihydroxyacetone phosphate; Eicosanoyl-CoA; Glycerol 3-phosphate; Hydrogen Ion; Isononadecanoyl-CoA; Isotetracosanoyl-CoA; LPA(i-24:0/0:0); NAD; NADH; PA(i-24:0/20:0); Phosphate; TG(i-24:0/20:0/i-19:0); Water

Summary:
A triglyceride (TG, triacylglycerol, TAG, or triacylglyceride) is an ester derived from glycerol and three fatty acids. Triglycerides are the main constituents of body fat in humans and other animals, as well as vegetable fat. They are also present in the blood to enable the bidirectional transference of adipose fat and blood glucose from the liver, and are a major component of human skin oils. (Wikipedia) De novo biosynthesis of triglycerides is also known as the phosphatidic acid pathway, and it is mainly associated with the liver and adipose tissue. All membrane-localized enzymes are coloured dark green in the image. First, dihydroxyacetone phosphate (or glycerone phosphate) from glycolysis is used by the cytosolic enzyme glycerol-3-phosphate dehydrogenase [NAD(+)] to synthesize sn-glycerol 3-phosphate. Second, the mitochondrial outer membrane enzyme glycerol-3-phosphate acyltransferase esterifies an acyl-group to the sn-1 position of sn-glycerol 3-phosphate to form 1-acyl-sn-glycerol 3-phosphate (lysophosphatidic acid or LPA). The next three steps are localized to the endoplasmic reticulum membrane. The enzyme 1-acyl-sn-glycerol-3-phosphate acyltransferase converts LPA into phosphatidic acid (1,2-diacyl-sn-glycerol 3-phosphate) by esterifying an acyl-group to the sn-2 position of the glycerol backbone. Next, magnesium-dependent phosphatidate phosphatase catalyzes the conversion of phosphatidic acid into diacylglycerol. Last, the enzyme diacylglycerol O-acyltransferase synthesizes triacylglycerol from diacylglycerol and a fatty acyl-CoA.

References:
PMID 18238778, PMID 21873652, PMID 16214399, PMID 8944226, PMID 24549054, PMID 7772607, PMID 14702039, PMID 17974005